# Biosynthesis of secondary metabolites - Pseudomonas mucidolens (part 3 of 3)
KEGG pathway pmud01110
Organism: Pseudomonas mucidolens (Prokaryotes > Bacteria > other Gammaproteobacteria > Pseudomonas)
Derived from the reference map by orthology, which does not show that the pathway is active here.

## Further reactions
  L-Glutamate 5-semialdehyde <=> L-Glutamyl 5-phosphate. L-Glutamate 5-semialdehyde + Orthophosphate + NADP+ <=> L-Glutamyl 5-phosphate + NADPH + H+ (R03313, EC 1.2.1.41). Catalysed by glutamate-5-semialdehyde dehydrogenase: proA_3 (NCTC8068_04648).
  N-Acetyl-L-glutamate 5-semialdehyde <=> N-Acetyl-L-glutamate 5-phosphate. N-Acetyl-L-glutamate 5-semialdehyde + Orthophosphate + NADP+ <=> N-Acetyl-L-glutamate 5-phosphate + NADPH + H+ (R03443, EC 1.2.1.38). Catalysed by N-acetyl-gamma-glutamyl-phosphate reductase: argC_1 (NCTC8068_02255), argC_2 (NCTC8068_04820).
  L-Ornithine <=> Putrescine. L-Ornithine <=> Putrescine + CO2 (R00670, EC 4.1.1.17). Catalysed by ornithine decarboxylase: ldc (NCTC8068_04485).
  sn-Glycerol 3-phosphate <=> Glycerone phosphate. sn-Glycerol 3-phosphate + NAD+ <=> Glycerone phosphate + NADH + H+ (R00842, EC 1.1.1.94). Catalysed by glycerol-3-phosphate dehydrogenase (NAD(P)+): gpsA (NCTC8068_03698).
  sn-Glycerol 3-phosphate <=> Glycerone phosphate. sn-Glycerol 3-phosphate + NADP+ <=> Glycerone phosphate + NADPH + H+ (R00844, EC 1.1.1.94). Catalysed by glycerol-3-phosphate dehydrogenase (NAD(P)+): gpsA.
  sn-Glycerol 3-phosphate <=> Glycerone phosphate. sn-Glycerol 3-phosphate + FAD <=> Glycerone phosphate + FADH2 (R00848, EC 1.1.5.3). Catalysed by glycerol-3-phosphate dehydrogenase: glpD (NCTC8068_04237).
  sn-Glycerol 3-phosphate <=> 1-Acyl-sn-glycerol 3-phosphate. sn-Glycerol 3-phosphate + Acyl-CoA <=> 1-Acyl-sn-glycerol 3-phosphate + CoA (R00851, EC 2.3.1.15). Catalysed by glycerol-3-phosphate O-acyltransferase: plsB (NCTC8068_01166).
  sn-Glycerol 3-phosphate <=> 1-Acyl-sn-glycerol 3-phosphate. Acyl phosphate + sn-Glycerol 3-phosphate <=> 1-Acyl-sn-glycerol 3-phosphate + Orthophosphate (R12241, EC 2.3.1.275). Catalysed by acyl phosphate:glycerol-3-phosphate acyltransferase: plsY (NCTC8068_04861).
  D-Ribulose 5-phosphate <=> D-Xylulose 5-phosphate (R01529, EC 5.1.3.1). Catalysed by ribulose-phosphate 3-epimerase: rpe (NCTC8068_04836).
  2-Polyprenyl-6-methoxyphenol <=> 2-Polyprenyl-6-methoxy-1,4-benzoquinone. 2-Polyprenyl-6-methoxyphenol + Oxygen <=> 2-Polyprenyl-6-methoxy-1,4-benzoquinone + H2O (R08773, EC 1.14.13.-). Catalysed by 2-octaprenyl-6-methoxyphenol hydroxylase: ubiH.
  2-Polyprenyl-6-methoxy-1,4-benzoquinone <=> 2-Polyprenyl-3-methyl-6-methoxy-1,4-benzoquinone. 2-Polyprenyl-6-methoxy-1,4-benzoquinone + S-Adenosyl-L-methionine <=> 2-Polyprenyl-3-methyl-6-methoxy-1,4-benzoquinone + S-Adenosyl-L-homocysteine (R08774). Catalysed by demethylmenaquinone methyltransferase / 2-methoxy-6-polyprenyl-1,4-benzoquinol methylase: ubiE.
  2-Polyprenyl-3-methyl-6-methoxy-1,4-benzoquinone <=> 2-Polyprenyl-3-methyl-5-hydroxy-6-methoxy-1,4-benzoquinone. 2-Polyprenyl-3-methyl-6-methoxy-1,4-benzoquinone + Reduced acceptor + Oxygen <=> 2-Polyprenyl-3-methyl-5-hydroxy-6-methoxy-1,4-benzoquinone + Acceptor + H2O (R08775, EC 1.14.13.-). Catalysed by 3-demethoxyubiquinol 3-hydroxylase: coq7.
  D-Fructose 1,6-bisphosphate <=> Glycerone phosphate + D-Glyceraldehyde 3-phosphate (R01068, EC 4.1.2.13). Catalysed by fructose-bisphosphate aldolase, class II: fda (NCTC8068_04996).
  D-Glyceraldehyde 3-phosphate <=> Glycerone phosphate (R01015, EC 5.3.1.1). Catalysed by triosephosphate isomerase (TIM): tpiA (NCTC8068_00768).
  D-Glyceraldehyde 3-phosphate <=> 3-Phospho-D-glyceroyl phosphate. D-Glyceraldehyde 3-phosphate + Orthophosphate + NAD+ <=> 3-Phospho-D-glyceroyl phosphate + NADH + H+ (R01061, EC 1.2.1.12). Catalysed by glyceraldehyde 3-phosphate dehydrogenase (phosphorylating): gap (NCTC8068_03634), gap2 (NCTC8068_04137).
  D-Glyceraldehyde 3-phosphate + D-Fructose 6-phosphate <=> D-Erythrose 4-phosphate + D-Xylulose 5-phosphate. D-Fructose 6-phosphate + D-Glyceraldehyde 3-phosphate <=> D-Erythrose 4-phosphate + D-Xylulose 5-phosphate (R01067, EC 2.2.1.1). Catalysed by transketolase: dxs_1 (NCTC8068_01605), tktB_1 (NCTC8068_01606), dxs_2 (NCTC8068_02916), tktB_2 (NCTC8068_02917), tktB_3 (NCTC8068_03388), dxs_3 (NCTC8068_03389), tktA (NCTC8068_05001).
  D-Glyceraldehyde 3-phosphate + Sedoheptulose 7-phosphate <=> D-Xylulose 5-phosphate + D-Ribose 5-phosphate. Sedoheptulose 7-phosphate + D-Glyceraldehyde 3-phosphate <=> D-Ribose 5-phosphate + D-Xylulose 5-phosphate (R01641, EC 2.2.1.1). Catalysed by transketolase: dxs_1, tktB_1, dxs_2, tktB_2, tktB_3, dxs_3, tktA.
  D-Ribose 5-phosphate <=> 5-Phospho-alpha-D-ribose 1-diphosphate. ATP + D-Ribose 5-phosphate <=> AMP + 5-Phospho-alpha-D-ribose 1-diphosphate (R01049, EC 2.7.6.1). Catalysed by ribose-phosphate pyrophosphokinase: prs (NCTC8068_00917).
  D-Ribose 5-phosphate <=> D-Ribulose 5-phosphate (R01056, EC 5.3.1.6). Catalysed by ribose 5-phosphate isomerase A: rpiA (NCTC8068_05116); ribose 5-phosphate isomerase B: rpiB (NCTC8068_01990).
  D-Glyceraldehyde 3-phosphate + Sedoheptulose 7-phosphate <=> D-Erythrose 4-phosphate + D-Fructose 6-phosphate. Sedoheptulose 7-phosphate + D-Glyceraldehyde 3-phosphate <=> D-Erythrose 4-phosphate + D-Fructose 6-phosphate (R08575, EC 2.2.1.2). Catalysed by transaldolase: tal_1 (NCTC8068_02924), tal_2 (NCTC8068_03615).
  D-Fructose 6-phosphate <=> D-Fructose 1,6-bisphosphate. D-Fructose 1,6-bisphosphate + H2O <=> D-Fructose 6-phosphate + Orthophosphate (R00762, EC 3.1.3.11). Catalysed by fructose-1,6-bisphosphatase I: fbp_1 (NCTC8068_00362).
  L-2-Aminoadipate <=> 2-Oxoadipate. L-2-Aminoadipate + 2-Oxoglutarate <=> 2-Oxoadipate + L-Glutamate (R01939, EC 2.6.1.39). Catalysed by 2-aminoadipate transaminase: lysN.
  2-Oxoadipate <=> Glutaryl-CoA. 2-Oxoadipate + CoA + NAD+ <=> Glutaryl-CoA + CO2 + NADH + H+ (R01933, EC 1.2.1.-). Catalysed by dihydrolipoyl dehydrogenase: bkdC, lpdG; 2-oxoglutarate dehydrogenase E2 component (dihydrolipoamide succinyltransferase): sucB.
  Glutaryl-CoA <=> Crotonoyl-CoA. Glutaryl-CoA + Electron-transferring flavoprotein <=> Crotonoyl-CoA + Reduced electron-transferring flavoprotein + CO2 (R02488, EC 1.3.8.6). Catalysed by glutaryl-CoA dehydrogenase: mmgC1 (NCTC8068_00112).
  Indole <=> L-Tryptophan. L-Serine + Indole <=> L-Tryptophan + H2O (R00674, EC 4.2.1.20). Catalysed by tryptophan synthase alpha chain: trpA; tryptophan synthase beta chain: trpB.
  Shikimate <=> 3-Dehydroshikimate. Shikimate + PQQ <=> 3-Dehydroshikimate + PQQH2 (R02415, EC 1.1.5.8). Catalysed by quinate dehydrogenase (quinone): quiA (NCTC8068_02504).
  Urea <=> Urea-1-carboxylate. ATP + Urea + HCO3- <=> ADP + Orthophosphate + Urea-1-carboxylate (R00774, EC 6.3.4.6). Catalysed by urea/guanidine carboxylase: kipI_2 (NCTC8068_03984).
  L-Arginine <=> Agmatine. L-Arginine <=> Agmatine + CO2 (R00566, EC 4.1.1.19). Catalysed by arginine decarboxylase: adiA (NCTC8068_02692); arginine decarboxylase: speA (NCTC8068_00627).
  Agmatine <=> N-Carbamoylputrescine. Agmatine + H2O <=> N-Carbamoylputrescine + Ammonia (R01416, EC 3.5.3.12). Catalysed by agmatine deiminase: aguA (NCTC8068_00289).
  Prephenate <=> 3-(4-Hydroxyphenyl)pyruvate. Prephenate + NAD+ <=> 3-(4-Hydroxyphenyl)pyruvate + CO2 + NADH + H+ (R01728, EC 1.3.1.12). Catalysed by cyclohexadieny/prephenate dehydrogenase / 3-phosphoshikimate 1-carboxyvinyltransferase: aroA_1.
  Isocitrate <=> Oxalosuccinate. Isocitrate + NADP+ <=> Oxalosuccinate + NADPH + H+ (R01899, EC 1.1.1.42). Catalysed by isocitrate dehydrogenase: icd (NCTC8068_03061), icd2 (NCTC8068_03063).
  Oxalosuccinate <=> 2-Oxoglutarate. Oxalosuccinate <=> 2-Oxoglutarate + CO2 (R00268, EC 1.1.1.42). Catalysed by isocitrate dehydrogenase: icd, icd2.
  (S)-Malate <=> Oxaloacetate. (S)-Malate + Quinone <=> Oxaloacetate + Hydroquinone (R00361, EC 1.1.5.4). Catalysed by malate dehydrogenase (quinone): mqo_2 (NCTC8068_03524), mqo (NCTC8068_04401).
  (S)-Malate <=> Fumarate. (S)-Malate <=> Fumarate + H2O (R01082, EC 4.2.1.2). Catalysed by fumarate hydratase, class I: fumA (NCTC8068_04124); fumarate hydratase, class II: fumC-1 (NCTC8068_01746), fumC_2 (NCTC8068_04430).
  D-Glucose 1-phosphate <=> alpha-D-Glucose 6-phosphate (R00959, EC 5.4.2.2). Catalysed by phosphoglucomutase: pgm (NCTC8068_02460); phosphomannomutase / phosphoglucomutase: algC.
  alpha-D-Glucose 6-phosphate <=> beta-D-Glucose 6-phosphate (R02739, EC 5.1.3.15, 5.3.1.9). Catalysed by glucose-6-phosphate 1-epimerase: yeaD_2 (NCTC8068_05330); glucose-6-phosphate isomerase: pgi (NCTC8068_00783).
  beta-D-Glucose 6-phosphate <=> D-Glucono-1,5-lactone 6-phosphate. beta-D-Glucose 6-phosphate + NADP+ <=> D-Glucono-1,5-lactone 6-phosphate + NADPH + H+ (R02736, EC 1.1.1.363, 1.1.1.49). Catalysed by glucose-6-phosphate 1-dehydrogenase: zwf_1 (NCTC8068_02650), zwf (NCTC8068_04017).
  D-Glucono-1,5-lactone 6-phosphate <=> 6-Phospho-D-gluconate. D-Glucono-1,5-lactone 6-phosphate + H2O <=> 6-Phospho-D-gluconate (R02035, EC 3.1.1.31). Catalysed by 6-phosphogluconolactonase: pgl (NCTC8068_04016); 6-phosphogluconolactonase: pggL (NCTC8068_02785).
  6-Phospho-D-gluconate <=> D-Ribulose 5-phosphate. 6-Phospho-D-gluconate + NADP+ <=> D-Ribulose 5-phosphate + CO2 + NADPH + H+ (R01528, EC 1.1.1.44). Catalysed by 6-phosphogluconate dehydrogenase: gnd (NCTC8068_02651).
  6-Phospho-D-gluconate <=> D-Ribulose 5-phosphate. 6-Phospho-D-gluconate + NAD+ <=> D-Ribulose 5-phosphate + CO2 + NADH + H+ (R10221, EC 1.1.1.343). Catalysed by 6-phosphogluconate dehydrogenase: gnd.
  beta-D-Glucose 6-phosphate <=> D-Glucono-1,5-lactone 6-phosphate. beta-D-Glucose 6-phosphate + NAD+ <=> D-Glucono-1,5-lactone 6-phosphate + NADH + H+ (R10907, EC 1.1.1.363). Catalysed by glucose-6-phosphate 1-dehydrogenase: zwf_1, zwf.
  alpha-D-Glucose 6-phosphate <=> beta-D-Fructose 6-phosphate (R02740, EC 5.3.1.9). Catalysed by glucose-6-phosphate isomerase: pgi.
  alpha-D-Glucose 6-phosphate <=> D-Fructose 6-phosphate (R13199, EC 5.3.1.9). Catalysed by glucose-6-phosphate isomerase: pgi.
  D-Glucose 1-phosphate <=> D-Glucose 6-phosphate (R08639, EC 5.4.2.2). Catalysed by phosphoglucomutase: pgm; phosphomannomutase / phosphoglucomutase: algC.
  D-Glucose 6-phosphate <=> D-Glucose. ATP + D-Glucose <=> ADP + D-Glucose 6-phosphate (R00299, EC 2.7.1.2). Catalysed by glucokinase: glk (NCTC8068_04135).
  D-Gluconic acid <=> 6-Phospho-D-gluconate. ATP + D-Gluconic acid <=> ADP + 6-Phospho-D-gluconate (R01737, EC 2.7.1.12). Catalysed by gluconokinase: gntK (NCTC8068_03998).
  D-Glucose <=> D-Glucono-1,5-lactone. D-Glucose + Ubiquinone <=> D-Glucono-1,5-lactone + Ubiquinol (R06620, EC 1.1.5.2). Catalysed by quinoprotein glucose dehydrogenase: gcd (NCTC8068_04267).
  D-Glucose 6-phosphate <=> D-Fructose 6-phosphate (R00771, EC 5.3.1.9). Catalysed by glucose-6-phosphate isomerase: pgi.
  1D-myo-Inositol 3-phosphate <=> myo-Inositol. 1D-myo-Inositol 3-phosphate + H2O <=> myo-Inositol + Orthophosphate (R01187, EC 3.1.3.25). Catalysed by myo-inositol-1(or 4)-monophosphatase: suhB (NCTC8068_01049).
  myo-Inositol <=> 2,4,6/3,5-Pentahydroxycyclohexanone. myo-Inositol + NAD+ <=> 2,4,6/3,5-Pentahydroxycyclohexanone + NADH + H+ (R01183, EC 1.1.1.18). Catalysed by myo-inositol 2-dehydrogenase / D-chiro-inositol 1-dehydrogenase: iolG (NCTC8068_02985).
  Starch <=> D-Glucose 1-phosphate. Starch + Orthophosphate <=> Amylose + D-Glucose 1-phosphate (R02111, EC 2.4.1.1). Catalysed by glycogen phosphorylase: malP (NCTC8068_00359); 4-alpha-glucanotransferase: malQ (NCTC8068_02575).
  Starch <=> Maltose + Dextrin. Starch <=> Dextrin + Maltose (R02112, EC 3.2.1.1). Catalysed by maltose alpha-D-glucosyltransferase / alpha-amylase: treS (NCTC8068_02584).
  Maltodextrin <=> Maltose. Maltodextrin + H2O <=> Maltose (R11262, EC 3.2.1.1). Catalysed by maltose alpha-D-glucosyltransferase / alpha-amylase: treS.
  L-Homoserine <=> O-Succinyl-L-homoserine. Succinyl-CoA + L-Homoserine <=> CoA + O-Succinyl-L-homoserine (R01777, EC 2.3.1.46). Catalysed by homoserine O-acetyltransferase/O-succinyltransferase: metX (NCTC8068_05064).
  Succinate <=> Succinyl-CoA. ATP + Succinate + CoA <=> ADP + Orthophosphate + Succinyl-CoA (R00405, EC 6.2.1.5). Catalysed by succinyl-CoA synthetase alpha subunit: sucD (NCTC8068_03716); succinyl-CoA synthetase beta subunit: sucC (NCTC8068_03717).
  Succinate <=> Fumarate. Quinone + Succinate <=> Hydroquinone + Fumarate (R02164, EC 1.3.5.1). Catalysed by succinate dehydrogenase flavoprotein subunit: sdhA (NCTC8068_03724); succinate dehydrogenase iron-sulfur subunit: sdhB (NCTC8068_03723); succinate dehydrogenase cytochrome b subunit: sdhC (NCTC8068_03726); succinate dehydrogenase membrane anchor subunit: sdhD (NCTC8068_03725).
  Succinate <=> Succinyl-CoA. Succinyl-CoA + Acetate <=> Acetyl-CoA + Succinate (R10343, EC 2.8.3.18). Catalysed by succinyl-CoA:acetate CoA-transferase: scpC (NCTC8068_00107).
  L-Threonine <=> Glycine. L-Threonine <=> Glycine + Acetaldehyde (R00751, EC 4.1.2.48). Catalysed by threonine aldolase: ltaE_1 (NCTC8068_03945), ltaE_2 (NCTC8068_04950).
  L-Threonine <=> 2-Oxobutanoate. L-Threonine <=> 2-Oxobutanoate + Ammonia (R00996, EC 4.3.1.19). Catalysed by threonine dehydratase: tdcB_1, ilvA_1, tdcB_2, ilvA_2.
  beta-Citronellol <=> (R)-(+)-Citronellal. beta-Citronellol + NAD+ <=> (R)-(+)-Citronellal + NADH + H+ (R10125, EC 1.1.1.-). Catalysed by citronellol/citronellal dehydrogenase: atuB (NCTC8068_01876).
  Penicillin <=> 6-Aminopenicillanate. Penicillin + H2O <=> Carboxylate + 6-Aminopenicillanate (R02170, EC 3.5.1.11). Catalysed by penicillin G amidase: quiP_2 (NCTC8068_05130).
  Fe-coproporphyrin III <=> Coproporphyrin III. Fe-coproporphyrin III + 2 H+ <=> Coproporphyrin III + Fe2+ (R11329, EC 4.99.1.9). Catalysed by protoporphyrin/coproporphyrin ferrochelatase: hemH.
  Aminofructose 6-phosphate <=> Iminoerythrose 4-phosphate. Aminofructose 6-phosphate + D-Ribose 5-phosphate <=> Iminoerythrose 4-phosphate + Sedoheptulose 7-phosphate (R06590, EC 2.2.1.1). Catalysed by transketolase: dxs_1, tktB_1, dxs_2, tktB_2, tktB_3, dxs_3, tktA.
  AMP <=> ADP. ATP + AMP <=> 2 ADP (R00127, EC 2.7.4.3). Catalysed by adenylate kinase: adk (NCTC8068_01153).
  IMP <=> 1-(5'-Phosphoribosyl)-5-formamido-4-imidazolecarboxamide. IMP + H2O <=> 1-(5'-Phosphoribosyl)-5-formamido-4-imidazolecarboxamide (R01127, EC 3.5.4.10). Catalysed by phosphoribosylaminoimidazolecarboxamide formyltransferase / IMP cyclohydrolase: purH (NCTC8068_00614).
  IMP <=> Xanthosine 5'-phosphate. IMP + NAD+ + H2O <=> Xanthosine 5'-phosphate + NADH + H+ (R01130, EC 1.1.1.205). Catalysed by IMP dehydrogenase: guaB (NCTC8068_01078).
  Xanthosine 5'-phosphate <=> Xanthine. Xanthosine 5'-phosphate + Diphosphate <=> Xanthine + 5-Phospho-alpha-D-ribose 1-diphosphate (R02142, EC 2.4.2.22, 2.4.2.8). Catalysed by hypoxanthine phosphoribosyltransferase: hpt (NCTC8068_04404); xanthine phosphoribosyltransferase: xpt (NCTC8068_05240).
  Xanthosine 5'-phosphate <=> Xanthosine. Xanthosine 5'-phosphate + H2O <=> Xanthosine + Orthophosphate (R02719, EC 3.1.3.5). Catalysed by 5'-nucleotidase: NCTC8068_01820; 5'/3'-nucleotidase: surE (NCTC8068_01211).
  Xanthosine <=> Xanthine. Xanthosine + Orthophosphate <=> Xanthine + alpha-D-Ribose 1-phosphate (R02297, EC 2.4.2.1). Catalysed by purine/pyrimidine-nucleoside phosphorylase: NCTC8068_01870.
  L-Asparagine <=> L-Aspartate. L-Asparagine + H2O <=> L-Aspartate + Ammonia (R00485, EC 3.5.1.1, 3.5.1.38). Catalysed by L-asparaginase: ansA (NCTC8068_05361); glutamin-(asparagin-)ase: ansB.
  Sulfate <=> Adenylyl sulfate. ATP + Sulfate <=> Diphosphate + Adenylyl sulfate (R00529, EC 2.7.7.4). Catalysed by bifunctional enzyme CysN/CysC: cysNC (NCTC8068_00941); sulfate adenylyltransferase subunit 2: cysD (NCTC8068_00940).
  L-Asparagine <=> L-Aspartate. ATP + L-Aspartate + L-Glutamine + H2O <=> AMP + Diphosphate + L-Asparagine + L-Glutamate (R00578, EC 6.3.5.4). Catalysed by asparagine synthase (glutamine-hydrolysing): asnB (NCTC8068_01724).
  N-Acetylornithine <=> L-Ornithine. N-Acetylornithine + H2O <=> Acetate + L-Ornithine (R00669, EC 3.5.1.16). Catalysed by acetylornithine deacetylase: argE (NCTC8068_02360), argE_2 (NCTC8068_05155).
  Ethanol <=> Acetaldehyde. Ethanol + NADP+ <=> Acetaldehyde + NADPH + H+ (R00746, EC 1.1.1.2). Catalysed by alcohol dehydrogenase (NADP+): adhC2 (NCTC8068_01486).
  Ethanol <=> Acetaldehyde. Ethanol + NAD+ <=> Acetaldehyde + NADH + H+ (R00754, EC 1.1.1.1). Catalysed by alcohol dehydrogenase: NCTC8068_02078, adh (NCTC8068_02441), flhA_1 (NCTC8068_03395); S-(hydroxymethyl)glutathione dehydrogenase / alcohol dehydrogenase: frmA (NCTC8068_01207); alcohol dehydrogenase, propanol-preferring: NCTC8068_02115; alcohol dehydrogenase: adhB (NCTC8068_01301).
  5-Phosphoribosylamine <=> 5-Phospho-alpha-D-ribose 1-diphosphate. 5-Phosphoribosylamine + Diphosphate + L-Glutamate <=> L-Glutamine + 5-Phospho-alpha-D-ribose 1-diphosphate + H2O (R01072, EC 2.4.2.14). Catalysed by amidophosphoribosyltransferase: purF (NCTC8068_03446).
  L-Leucine <=> 4-Methyl-2-oxopentanoate. L-Leucine + H2O + NAD+ <=> 4-Methyl-2-oxopentanoate + Ammonia + NADH + H+ (R01088, EC 1.4.1.9). Catalysed by leucine dehydrogenase: ldh.
  L-Leucine <=> 4-Methyl-2-oxopentanoate. L-Leucine + 2-Oxoglutarate <=> 4-Methyl-2-oxopentanoate + L-Glutamate (R01090, EC 2.6.1.42). Catalysed by branched-chain amino acid aminotransferase: ilvE.
  Butanoyl-CoA <=> Crotonoyl-CoA. Butanoyl-CoA + NAD+ <=> Crotonoyl-CoA + NADH + H+ (R01171, EC 1.3.1.44). Catalysed by enoyl-[acyl-carrier protein] reductase / trans-2-enoyl-CoA reductase (NAD+): NCTC8068_03521.
  Butanoyl-CoA <=> Crotonoyl-CoA. Butanoyl-CoA + FAD <=> FADH2 + Crotonoyl-CoA (R01175, EC 1.3.8.1, 1.3.8.7). Catalysed by butyryl-CoA dehydrogenase: NCTC8068_02307; acyl-CoA dehydrogenase: NCTC8068_01634, NCTC8068_02527, bbsG (NCTC8068_03114).
  alpha-D-Glucose <=> beta-D-Glucose (R01602, EC 5.1.3.3). Catalysed by aldose 1-epimerase: mro (NCTC8068_02829).
  beta-D-Glucose <=> beta-D-Glucose 6-phosphate. ATP + beta-D-Glucose <=> ADP + beta-D-Glucose 6-phosphate (R01600, EC 2.7.1.2). Catalysed by glucokinase: glk.
  Apo-[acyl-carrier protein] <=> Acyl-carrier protein. CoA + Apo-[acyl-carrier protein] <=> Adenosine 3',5'-bisphosphate + Acyl-carrier protein (R01625, EC 2.7.8.7). Catalysed by enterobactin synthetase component D / holo-[acyl-carrier protein] synthase: NCTC8068_03893.
  alpha-D-Glucose <=> alpha-D-Glucose 6-phosphate. ATP + alpha-D-Glucose <=> ADP + alpha-D-Glucose 6-phosphate (R01786, EC 2.7.1.2). Catalysed by glucokinase: glk.
  (S)-3-Hydroxybutanoyl-CoA <=> Acetoacetyl-CoA. (S)-3-Hydroxybutanoyl-CoA + NAD+ <=> Acetoacetyl-CoA + NADH + H+ (R01975, EC 1.1.1.35). Catalysed by 3-hydroxyacyl-CoA dehydrogenase / enoyl-CoA hydratase / 3-hydroxybutyryl-CoA epimerase: fadJ (NCTC8068_01504); 3-hydroxyacyl-CoA dehydrogenase / enoyl-CoA hydratase / 3-hydroxybutyryl-CoA epimerase / enoyl-CoA isomerase: fadB (NCTC8068_01670).
  N-Acetylornithine <=> N-Acetyl-L-glutamate 5-semialdehyde. N-Acetylornithine + 2-Oxoglutarate <=> N-Acetyl-L-glutamate 5-semialdehyde + L-Glutamate (R02283, EC 2.6.1.11). Catalysed by acetylornithine/N-succinyldiaminopimelate aminotransferase: argD_2 (NCTC8068_03519), argD_3 (NCTC8068_04904).
  Prunasin <=> Mandelonitrile. Prunasin + H2O <=> Mandelonitrile + D-Glucose (R02558, EC 3.2.1.21). Catalysed by beta-glucosidase: bglX.
  Prunasin <=> Amygdalin. Prunasin + D-Glucose <=> Amygdalin + H2O (R02985, EC 3.2.1.21). Catalysed by beta-glucosidase: bglX.
  (S)-3-Hydroxybutanoyl-CoA <=> Crotonoyl-CoA. (S)-3-Hydroxybutanoyl-CoA <=> Crotonoyl-CoA + H2O (R03026, EC 4.2.1.17). Catalysed by enoyl-CoA hydratase: echA8_3 (NCTC8068_02308); 3-hydroxyacyl-CoA dehydrogenase / enoyl-CoA hydratase / 3-hydroxybutyryl-CoA epimerase: fadJ; 3-hydroxyacyl-CoA dehydrogenase / enoyl-CoA hydratase / 3-hydroxybutyryl-CoA epimerase / enoyl-CoA isomerase: fadB.
  (S)-2-Methylbutanoyl-CoA <=> 2-Methylbut-2-enoyl-CoA. (S)-2-Methylbutanoyl-CoA + Acceptor <=> 2-Methylbut-2-enoyl-CoA + Reduced acceptor (R03172, EC 1.3.8.1, 1.3.8.7). Catalysed by butyryl-CoA dehydrogenase: NCTC8068_02307; acyl-CoA dehydrogenase: NCTC8068_01634, NCTC8068_02527, bbsG.
  Links (S)-2-Methylbutanoyl-CoA and CoA. (S)-2-Methylbutanoyl-CoA + Enzyme N6-(dihydrolipoyl)lysine <=> CoA + [Dihydrolipoyllysine-residue (2-methylpropanoyl)transferase] S-(2-methylbutanoyl)dihydrolipoyllysine (R03174, EC 2.3.1.168). Catalysed by 2-oxoisovalerate dehydrogenase E2 component (dihydrolipoyl transacylase): bkdB (NCTC8068_03203).
  5-Phosphoribosylamine <=> 5'-Phosphoribosylglycinamide. ATP + 5-Phosphoribosylamine + Glycine <=> ADP + Orthophosphate + 5'-Phosphoribosylglycinamide (R04144, EC 6.3.4.13). Catalysed by phosphoribosylamine---glycine ligase: purD (NCTC8068_00613).
  5'-Phosphoribosylglycinamide <=> 5'-Phosphoribosyl-N-formylglycinamide. 10-Formyltetrahydrofolate + 5'-Phosphoribosylglycinamide <=> Tetrahydrofolate + 5'-Phosphoribosyl-N-formylglycinamide (R04325, EC 2.1.2.2). Catalysed by phosphoribosylglycinamide formyltransferase 1: purN (NCTC8068_03859).
  5'-Phosphoribosyl-N-formylglycinamide <=> 2-(Formamido)-N1-(5'-phosphoribosyl)acetamidine. ATP + 5'-Phosphoribosyl-N-formylglycinamide + L-Glutamine + H2O <=> ADP + Orthophosphate + 2-(Formamido)-N1-(5'-phosphoribosyl)acetamidine + L-Glutamate (R04463, EC 6.3.5.3). Catalysed by phosphoribosylformylglycinamidine synthase: purL (NCTC8068_01097).
  2-(Formamido)-N1-(5'-phosphoribosyl)acetamidine <=> Aminoimidazole ribotide. ATP + 2-(Formamido)-N1-(5'-phosphoribosyl)acetamidine <=> ADP + Orthophosphate + Aminoimidazole ribotide (R04208, EC 6.3.3.1). Catalysed by phosphoribosylformylglycinamidine cyclo-ligase: purM (NCTC8068_03858).
  Aminoimidazole ribotide <=> 5-Carboxyamino-1-(5-phospho-D-ribosyl)imidazole. ATP + Aminoimidazole ribotide + HCO3- <=> ADP + Orthophosphate + 5-Carboxyamino-1-(5-phospho-D-ribosyl)imidazole (R07404, EC 6.3.4.18). Catalysed by 5-(carboxyamino)imidazole ribonucleotide synthase: purK (NCTC8068_05335).
  5-Carboxyamino-1-(5-phospho-D-ribosyl)imidazole <=> 1-(5-Phospho-D-ribosyl)-5-amino-4-imidazolecarboxylate (R07405, EC 5.4.99.18). Catalysed by 5-(carboxyamino)imidazole ribonucleotide mutase: purE (NCTC8068_05336).
  1-(5-Phospho-D-ribosyl)-5-amino-4-imidazolecarboxylate <=> 1-(5'-Phosphoribosyl)-5-amino-4-(N-succinocarboxamide)-imidazole. ATP + 1-(5-Phospho-D-ribosyl)-5-amino-4-imidazolecarboxylate + L-Aspartate <=> ADP + Orthophosphate + 1-(5'-Phosphoribosyl)-5-amino-4-(N-succinocarboxamide)-imidazole (R04591, EC 6.3.2.6). Catalysed by phosphoribosylaminoimidazole-succinocarboxamide synthase: purC (NCTC8068_01341).
  1-(5'-Phosphoribosyl)-5-amino-4-(N-succinocarboxamide)-imidazole <=> 1-(5'-Phosphoribosyl)-5-amino-4-imidazolecarboxamide. 1-(5'-Phosphoribosyl)-5-amino-4-(N-succinocarboxamide)-imidazole <=> Fumarate + 1-(5'-Phosphoribosyl)-5-amino-4-imidazolecarboxamide (R04559, EC 4.3.2.2). Catalysed by adenylosuccinate lyase: purB (NCTC8068_03067).
  1-(5'-Phosphoribosyl)-5-amino-4-imidazolecarboxamide <=> 1-(5'-Phosphoribosyl)-5-formamido-4-imidazolecarboxamide. 10-Formyltetrahydrofolate + 1-(5'-Phosphoribosyl)-5-amino-4-imidazolecarboxamide <=> Tetrahydrofolate + 1-(5'-Phosphoribosyl)-5-formamido-4-imidazolecarboxamide (R04560, EC 2.1.2.3). Catalysed by phosphoribosylaminoimidazolecarboxamide formyltransferase / IMP cyclohydrolase: purH.
  5'-Phosphoribosylglycinamide <=> 5'-Phosphoribosyl-N-formylglycinamide. Formate + ATP + 5'-Phosphoribosylglycinamide <=> ADP + Orthophosphate + 5'-Phosphoribosyl-N-formylglycinamide (R06974, EC 6.3.1.21). Catalysed by phosphoribosylglycinamide formyltransferase 2: purT (NCTC8068_01112).
  (2S,3S)-3-Hydroxy-2-methylbutanoyl-CoA <=> 2-Methylacetoacetyl-CoA. (2S,3S)-3-Hydroxy-2-methylbutanoyl-CoA + NAD+ <=> 2-Methylacetoacetyl-CoA + NADH + H+ (R04203, EC 1.1.1.35). Catalysed by 3-hydroxyacyl-CoA dehydrogenase / enoyl-CoA hydratase / 3-hydroxybutyryl-CoA epimerase: fadJ; 3-hydroxyacyl-CoA dehydrogenase / enoyl-CoA hydratase / 3-hydroxybutyryl-CoA epimerase / enoyl-CoA isomerase: fadB.
  (2S,3S)-3-Hydroxy-2-methylbutanoyl-CoA <=> 2-Methylbut-2-enoyl-CoA. (2S,3S)-3-Hydroxy-2-methylbutanoyl-CoA <=> 2-Methylbut-2-enoyl-CoA + H2O (R04204, EC 4.2.1.17). Catalysed by enoyl-CoA hydratase: echA8_3; 3-hydroxyacyl-CoA dehydrogenase / enoyl-CoA hydratase / 3-hydroxybutyryl-CoA epimerase: fadJ; 3-hydroxyacyl-CoA dehydrogenase / enoyl-CoA hydratase / 3-hydroxybutyryl-CoA epimerase / enoyl-CoA isomerase: fadB.
  2-Octaprenyl-6-methoxy-1,4-benzoquinone <=> 2-Octaprenyl-3-methyl-6-methoxy-1,4-benzoquinone. 2-Octaprenyl-6-methoxy-1,4-benzoquinone + S-Adenosyl-L-methionine <=> 2-Octaprenyl-3-methyl-6-methoxy-1,4-benzoquinone + S-Adenosyl-L-homocysteine (R04990). Catalysed by demethylmenaquinone methyltransferase / 2-methoxy-6-polyprenyl-1,4-benzoquinol methylase: ubiE.
  Ethanol <=> Acetaldehyde. Ethanol + 2 Ferricytochrome c <=> 2 Ferrocytochrome c + Acetaldehyde + 2 H+ (R05198, EC 1.1.2.8). Catalysed by alcohol dehydrogenase (cytochrome c): exaA1 (NCTC8068_03188).
  2-Octaprenyl-3-methyl-5-hydroxy-6-methoxy-1,4-benzoquinone <=> Ubiquinone-8. 2-Octaprenyl-3-methyl-5-hydroxy-6-methoxy-1,4-benzoquinone + S-Adenosyl-L-methionine <=> Ubiquinone-8 + S-Adenosyl-L-homocysteine (R05614, EC 2.1.1.64). Catalysed by 2-polyprenyl-6-hydroxyphenyl methylase / 3-demethylubiquinone-9 3-methyltransferase: ubiG.
  Tabtoxinine-beta-lactam <=> N1-Acetyl-tabtoxinine-beta-lactam. Acetyl-CoA + Tabtoxinine-beta-lactam <=> CoA + N1-Acetyl-tabtoxinine-beta-lactam (R10893, EC 2.3.1.-). Catalysed by acetyltransferase: ttr (NCTC8068_00586).
  Dihydro-heme d1 <=> Heme d1. Dihydro-heme d1 + Acceptor <=> Heme d1 + Reduced acceptor (R12698). Catalysed by dihydro-heme d1 dehydrogenase: nirS_2 (NCTC8068_02870).
  UDP-glucose <=> D-Glucose 1-phosphate. UTP + D-Glucose 1-phosphate <=> Diphosphate + UDP-glucose (R00289, EC 2.7.7.9). Catalysed by UTP--glucose-1-phosphate uridylyltransferase: galU (NCTC8068_02275), gtaB (NCTC8068_03605).
  D-Fructose <=> D-Fructose 6-phosphate. ATP + D-Fructose <=> ADP + D-Fructose 6-phosphate (R00760, EC 2.7.1.4). Catalysed by fructokinase: iolC_2 (NCTC8068_02606).
  (S)-3-Methyl-2-oxopentanoic acid + Enzyme N6-(lipoyl)lysine <=> [Dihydrolipoyllysine-residue (2-methylpropanoyl)transferase] S-(2-methylbutanoyl)dihydrolipoyllysine + CO2 (R04225, EC 1.2.4.4). Catalysed by 2-oxoisovalerate dehydrogenase E1 component subunit alpha: bkdA1 (NCTC8068_03201); 2-oxoisovalerate dehydrogenase E1 component subunit beta: bkdA2 (NCTC8068_03202).
  Enzyme N6-(dihydrolipoyl)lysine + NAD+ <=> Enzyme N6-(lipoyl)lysine + NADH + H+ (R07618, EC 1.8.1.4). Catalysed by dihydrolipoyl dehydrogenase: bkdC, lpdG.

## Other genes on the map
  glpE (NCTC8068_04854): thiosulfate sulfurtransferase [K02439; EC 2.8.1.1]
  plsX (NCTC8068_01458): fatty acid/phospholipid synthesis protein PlsX [K03621; EC 2.3.1.274]
  pvdA (NCTC8068_01949): L-ornithine 5-monooxygenase PvdA [K10531; EC 1.14.13.195, 1.14.13.196]
  NCTC8068_00288: hydrolase, carbon-nitrogen family [K12251; EC 3.5.1.53]
  NCTC8068_02841: lipid carrier protein [K24843]

## Modules complete in this genome
  Valine/isoleucine biosynthesis, pyruvate => valine / 2-oxobutanoate => isoleucine (M00019)
  Cysteine biosynthesis, serine => cysteine (M00021)
  Shikimate pathway, phosphoenolpyruvate + erythrose-4P => chorismate (M00022)
  Tryptophan biosynthesis, chorismate => tryptophan (M00023)
  Phenylalanine biosynthesis, chorismate => phenylpyruvate => phenylalanine (M00024)
  Riboflavin biosynthesis, plants and bacteria, GTP => riboflavin/FMN/FAD (M00125)
  Histidine biosynthesis, PRPP => histidine (M00026)
  Tyrosine biosynthesis, chorismate => arogenate => tyrosine (M00040)
  Ubiquinone biosynthesis, prokaryotes, chorismate (+ polyprenyl-PP) => ubiquinol (M00117)
  Threonine biosynthesis, aspartate => homoserine => threonine (M00018)
  Heme biosynthesis, plants and bacteria, glutamate => heme (M00121)
  Leucine biosynthesis, 2-oxoisovalerate => 2-oxoisocaproate (M00432)
  Siroheme biosynthesis, glutamyl-tRNA => siroheme (M00846)
  dTDP-L-Rha biosynthesis, Glc-1P => dTDP-L-Rha (M00793)
  Ubiquinone biosynthesis, O2-independent, prokaryotes, chorismate (+ polyprenyl-PP) => ubiquinol (M00989)

## Related pathways
  Glycolysis / Gluconeogenesis; Citrate cycle (TCA cycle); Pentose phosphate pathway; Ascorbate and aldarate metabolism; Ubiquinone and other terpenoid-quinone biosynthesis; Arginine biosynthesis; Purine metabolism; Alanine, aspartate and glutamate metabolism; Glycine, serine and threonine metabolism; Monobactam biosynthesis; Cysteine and methionine metabolism; Valine, leucine and isoleucine degradation; Valine, leucine and isoleucine biosynthesis; Lysine biosynthesis; Carbapenem biosynthesis; Histidine metabolism; Tryptophan metabolism; Phenylalanine, tyrosine and tryptophan biosynthesis; Novobiocin biosynthesis; Cyanoamino acid metabolism; Starch and sucrose metabolism; Streptomycin biosynthesis; Polyketide sugar unit biosynthesis; Acarbose and validamycin biosynthesis; Glycerophospholipid metabolism; alpha-Linolenic acid metabolism; Glyoxylate and dicarboxylate metabolism; Butanoate metabolism; Riboflavin metabolism; Pantothenate and CoA biosynthesis; Porphyrin metabolism; Terpenoid backbone biosynthesis; Biosynthesis of various plant secondary metabolites; Biosynthesis of siderophore group nonribosomal peptides
